Ascorbate and aldarate metabolism in Desulfovibrio desulfuricans (strain ATCC 27774 / DSM 6949)
Subsystem of Path2Models BMID000000140713, a genome-scale metabolic model of Desulfovibrio desulfuricans (strain ATCC 27774 / DSM 6949). It holds 3 reactions and 2 genes.
The model assigns no subsystems; reactions are grouped by the KEGG pathway of their KEGG reaction, so a group may be only a fragment of its pathway. Arrows are two-way because the pipeline did not curate directions.

- H2O + UDP-D-glucose(2-) + 2 NAD(+) <-> 3 H(+) + 2 NADH(2-) + UDP-alpha-D-glucuronate(3-) in the intracellular. UDP-glucose:NAD+ 6-oxidoreductase (EC 1.1.1.22), encoded by Ddes_1145.
- pyruvate + 2-hydroxy-3-oxopropanoate <-> 2-dehydro-3-deoxy-D-glucarate(2-) in the intracellular. R03277 (EC 4.1.2.20), encoded by Ddes_2049.
- pyruvate + 2-hydroxy-3-oxopropanoate <-> 5-dehydro-4-deoxy-D-glucarate(2-) in the intracellular. 5-Dehydro-4-deoxy-D-glucarate tartronate-semialdehyde-lyase (EC 4.1.2.20), encoded by Ddes_2049.